One subsystem of AGORA2 Lactobacillus parabuchneri DSM 5707 NBRC 107865, a genome-scale metabolic model of Lactobacillus parabuchneri DSM 5707 NBRC 107865, version 2.01: 4 reactions and 5 genes.
Reactions are grouped by the subsystem they have in other AGORA2 strains.

- H2O + mannotriose (beta-1,4) <=> D-Galactose + Melibiose in the cytoplasm. Alpha-galactosidase (EC 3.2.1.22), encoded by FC51_RS10555.
- NAD+ + D-glucitol => D-Fructose + H+ + NADH in the cytoplasm. D-Sorbitol Dehydrogenase (D-Fructose Producing) (EC 1.1.1.14, 1.1.1.15), encoded by FC51_RS02850.
- ATP + D-Fructose => ADP + D-Fructose 6-phosphate + H+ in the cytoplasm. Hexokinase (D-Fructose:ATP) (EC 2.7.1.1, 2.7.1.4), encoded by FC51_RS02845.
- D-Fructose 6-phosphate + phosphate => Acetyl phosphate + D-Erythrose 4-phosphate + H2O in the cytoplasm. D-Fructose-6-phosphate D-erythrose-4-phosphate-lyase (EC 4.1.2.22), encoded by FC51_RS09320 or FC51_RS10330.

Genes: FC51_RS09320, FC51_RS10330, FC51_RS02845, FC51_RS10555, FC51_RS02850

Subsystem: Fructose and mannose metabolism